Cysteine and methionine metabolism in Streptococcus pyogenes MGAS10394
Subsystem of 286636.3 (emmamglass/PATHGENN), a genome-scale metabolic model of Streptococcus pyogenes MGAS10394. It holds 17 reactions and 24 genes.
The model file names no subsystems; reactions are grouped by the subsystem or pathway that their identifiers have in BiGG, VMH, KEGG or MetaCyc, so a group may be only a fragment of its pathway.
Gene identifiers with a prefix, such as spm:spyM18_2012, appear to be sequence matches in KEGG and can belong to other species.

1. Serine Acetyltransferase, EC 2.3.1.30
   Acetyl-CoA + L-Serine ⇌ CoA + O-Acetyl-L-serine  (cytosol)
   Genes: spm:spyM18_2012 or mpl:Mpal_1220

2. Cysteine Synthase, EC 2.5.1.47, 2.5.1.65
   H2S + O-Acetyl-L-serine → Acetate + L-Cysteine  (cytosol)
   Genes: spa:M6_Spy1375

3. L-Cysteine Hydrogen-Sulfide-Lyase (Deaminating; Pyruvate-Forming), EC 4.1.99.1, 4.4.1.1, 4.4.1.28
   H2O + L-Cysteine → NH3 + Pyruvate + H+ + H2S  (cytosol)
   Genes: spi:MGAS10750_Spy0152 or fia:NA23_01565

4. 3-Mercaptopyruvate:cyanide sulfurtransferase, EC 2.8.1.2
   Mercaptopyruvate + Sulfite ⇌ Pyruvate + H2S2O3  (cytosol)
   Genes: frx:F7310_00590

5. L-Cystine L-Cysteine-Lyase (Deaminating), EC 4.4.1.1, 4.4.1.8
   L-Cystine + H2O ⇌ Thiocysteine + NH3 + Pyruvate  (cytosol)
   Genes: spi:MGAS10750_Spy0152 or fia:NA23_01565

6. O-Acetyl-L-Homoserine:Hydrogen Sulfide S-(3-Amino-3-Carboxypropyl)Transferase, EC 2.5.1.49, 4.2.99.10
   O-Acetyl-L-homoserine + H2S → Acetate + Homocysteine  (cytosol)
   Genes: mbry:B1812_01580

7. 5-Methyltetrahydrofolate:L-homocysteine S-methyltransferase, EC 2.1.1.13
   5-Methyltetrahydrofolate + Homocysteine ⇌ L-Methionine + Tetrahydrofolate  (cytosol)
   Genes: daa:AKL17_2636

8. L-methionine:oxidized-thioredoxin S-oxidoreductase, EC 1.8.4.13, 1.8.4.14
   L-Methionine + H2O + trdox ⇌ L-Methionine S-oxide + trdrd  (cytosol)
   Genes: spm:spyM18_1377

9. Methionine Adenosyltransferase, EC 2.5.1.6
   H2O + ATP + L-Methionine → Phosphate + PPi + S-Adenosyl-L-methionine + H+  (cytosol)
   Genes: spa:M6_Spy1147 or spa:M6_Spy1082 or spy:SPy_0538

10. DNA (cytosine-5-)-methyltransferase, EC 2.1.1.37
   S-Adenosyl-L-methionine + DNA cytosine ⇌ S-Adenosyl-homocysteine + DNA 5-methylcytosine + H+  (cytosol)
   Genes: spa:M6_Spy1143 or ank:AnaeK_3948 or spa:M6_Spy1160 or blau:DQQ01_14690 or rch:RUM_11950 or sgq:SGLAD_v1c04160

11. S-Adenosyl-L-homocysteine homocysteinylribohydrolase, EC 3.2.2.9
   H2O + S-Adenosyl-homocysteine ⇌ S-Ribosylhomocysteine + Adenine  (cytosol)
   Genes: spa:M6_Spy0389

12. 5'-methylthioadenosine nucleosidase, EC 3.2.2.16, 3.2.2.9
   5-Methylthioadenosine + H2O ⇌ 5-Methylthio-D-ribose + Adenine  (cytosol)
   Genes: spa:M6_Spy0389

13. S-(5-deoxy-D-ribos-5-yl)-L-homocysteine homocysteine-lyase[(4S)-4,5-dihydroxypentan-2,3-dione-forming], EC 4.4.1.21
   S-Ribosylhomocysteine → N-(3-Oxododecanoyl)homoserine lactone + Homocysteine  (cytosol)
   Genes: spy:SPy_1642

14. 2-keto-4-methylthiobutyrate transamination, EC 2.6.1.5, 2.6.1.57
   4-methylthio 2-oxobutyrate + L-Glutamate ⇌ 2-Oxoglutarate + L-Methionine  (cytosol)
   Genes: mdv:C5Q96_00430

15. L-Serine hydro-lyase (deaminating), EC 4.3.1.17
   L-Serine ⇌ Dehydroalanine + H2O  (cytosol)
   Genes: spm:spyM18_2224 or spm:spyM18_2225

16. Beta-cystathionase, EC 4.4.1.8
   (2R)-2-azaniumyl-4-{[(2R)-2-azaniumyl-2-carboxylatoethyl]sulfanyl}butanoate + H2O → Homocysteine + NH3 + Pyruvate  (cytosol)
   Genes: spi:MGAS10750_Spy0152 or fia:NA23_01565

17. 3-Mercaptolactate:NAD+ oxidoreductase, EC 1.1.1.27
   3-Mercaptolactate + NAD ⇌ NADH + H+ + Mercaptopyruvate  (cytosol)
   Genes: spy:SPy_1151

Genes: spm:spyM18_2012, mpl:Mpal_1220, spa:M6_Spy1375, spa:M6_Spy1143, ank:AnaeK_3948, spa:M6_Spy1160, blau:DQQ01_14690, rch:RUM_11950, sgq:SGLAD_v1c04160, frx:F7310_00590, spm:spyM18_2224, spm:spyM18_2225, spi:MGAS10750_Spy0152, fia:NA23_01565, spm:spyM18_1377, spa:M6_Spy1147, spa:M6_Spy1082, spy:SPy_0538, mdv:C5Q96_00430, spy:SPy_1151, daa:AKL17_2636, spy:SPy_1642, spa:M6_Spy0389, mbry:B1812_01580